Nucleotide metabolism - Breznakiella homolactica
KEGG pathway bhc01232
Organism: Breznakiella homolactica (Prokaryotes > Bacteria > Spirochaetota > Breznakiella)
Derived from the reference map by orthology, which does not show that the pathway is active here.
Class: Pathway map

Pyrimidine ribonucleotide biosynthesis, UMP => UDP/UTP,CDP/CTP (module M00052, complete in this genome):
1. UMP <=> UDP. ATP + UMP <=> ADP + UDP (R00158, EC 2.7.4.22). Catalysed by uridylate kinase: pyrH (JFL75_09800).
2. UDP <=> UTP. ATP + UDP <=> ADP + UTP (R00156, EC 2.7.4.6). Catalysed by nucleoside-diphosphate kinase: ndk (JFL75_05645).
3. UTP => CTP. ATP + UTP + Ammonia <=> ADP + Orthophosphate + CTP (R00571, EC 6.3.4.2). Catalysed by CTP synthase: JFL75_02905. Alternatively: ATP + UTP + L-Glutamine + H2O <=> ADP + Orthophosphate + CTP + L-Glutamate (R00573, EC 6.3.4.2). Catalysed by CTP synthase: JFL75_02905.
4. CTP <=> CDP. ATP + CDP <=> ADP + CTP (R00570, EC 2.7.4.6). Catalysed by nucleoside-diphosphate kinase: ndk.

Adenine ribonucleotide biosynthesis, IMP => ADP,ATP (module M00049, complete in this genome):
1. IMP => N6-(1,2-Dicarboxyethyl)-AMP. GTP + IMP + L-Aspartate <=> GDP + Orthophosphate + N6-(1,2-Dicarboxyethyl)-AMP (R01135, EC 6.3.4.4). Catalysed by adenylosuccinate synthase: purA (JFL75_05970).
2. N6-(1,2-Dicarboxyethyl)-AMP => AMP. N6-(1,2-Dicarboxyethyl)-AMP <=> Fumarate + AMP (R01083, EC 4.3.2.2). Catalysed by adenylosuccinate lyase: JFL75_05960.
3. AMP <=> ADP. ATP + AMP <=> 2 ADP (R00127, EC 2.7.4.3). Catalysed by adenylate kinase: JFL75_07675.
4. ADP <=> ATP. ATP + NDP <=> ADP + Nucleoside triphosphate (R00331, EC 2.7.4.6). Catalysed by nucleoside-diphosphate kinase: ndk.

Deoxyribonucleotide biosynthesis, ADP/GDP/CDP/UDP => dATP/dGTP/dCTP/dUTP (module M00053, partly present):
1. ADP => dADP. dADP + Thioredoxin disulfide + H2O <=> Thioredoxin + ADP (R02017, EC 1.17.4.1). Catalysed by ribonucleoside-diphosphate reductase alpha chain: JFL75_07690.
2. dADP <=> dATP. ATP + dADP <=> ADP + dATP (R01137, EC 2.7.4.6). Catalysed by nucleoside-diphosphate kinase: ndk.
3. New starting compound: GDP => dGDP. dGDP + Thioredoxin disulfide + H2O <=> GDP + Thioredoxin (R02019, EC 1.17.4.1). Catalysed by ribonucleoside-diphosphate reductase alpha chain: JFL75_07690.
4. dGDP <=> dGTP. ATP + dGDP <=> ADP + dGTP (R01857, EC 2.7.4.6). Catalysed by nucleoside-diphosphate kinase: ndk.
5. New starting compound: CDP => dCDP. dCDP + Thioredoxin disulfide + H2O <=> Thioredoxin + CDP (R02024, EC 1.17.4.1). Catalysed by ribonucleoside-diphosphate reductase alpha chain: JFL75_07690.
6. dCDP <=> dCTP. ATP + dCDP <=> ADP + dCTP (R02326, EC 2.7.4.6). Catalysed by nucleoside-diphosphate kinase: ndk.
7. New starting compound: UDP <=> dUDP. dUDP + Thioredoxin disulfide + H2O <=> Thioredoxin + UDP (R02018, EC 1.17.4.1). Catalysed by ribonucleoside-diphosphate reductase alpha chain: JFL75_07690.
8. dUDP <=> dUTP. ATP + dUDP <=> ADP + dUTP (R02331, EC 2.7.4.6). Catalysed by nucleoside-diphosphate kinase: ndk.

Pyrimidine deoxyribonucleotide biosynthesis, UDP => dTTP (module M00938, partly present):
1. UDP <=> dUDP. Reaction R02018 (JFL75_07690), as in step 7 of module M00053.
2. dUDP <=> dUTP. Reaction R02331 (ndk), as in step 8 of module M00053.
3. dUTP => dUMP. dUTP + H2O <=> dUMP + Diphosphate (R02100, EC 3.6.1.23). Catalysed by dUTP diphosphatase: dut (JFL75_14755).
4. dUMP => dTMP. 5,10-Methylenetetrahydrofolate + dUMP + NADPH + H+ <=> Tetrahydrofolate + dTMP + NADP+ (R06613, EC 2.1.1.148). Catalysed by thymidylate synthase (FAD): thyX (JFL75_00930).
5. dTMP => dTDP. ATP + dTMP <=> ADP + dTDP (R02094, EC 2.7.4.9). Catalysed by dTMP kinase: tmk (JFL75_14855).
6. dTDP <=> dTTP. ATP + dTDP <=> ADP + dTTP (R02093, EC 2.7.4.6). Catalysed by nucleoside-diphosphate kinase: ndk.

Guanine ribonucleotide biosynthesis, IMP => GDP,GTP (module M00050, partly present):
1. IMP => Xanthosine 5'-phosphate. IMP + NAD+ + H2O <=> Xanthosine 5'-phosphate + NADH + H+ (R01130, EC 1.1.1.205). Catalysed by IMP dehydrogenase: guaB (JFL75_05965).
2. Xanthosine 5'-phosphate => GMP. ATP + Xanthosine 5'-phosphate + Ammonia <=> AMP + Diphosphate + GMP (R01230, EC 6.3.5.2). Catalysed by GMP synthase (glutamine-hydrolysing): guaA (JFL75_05975). Alternatively: ATP + Xanthosine 5'-phosphate + L-Glutamine + H2O <=> AMP + Diphosphate + GMP + L-Glutamate (R01231, EC 6.3.5.2). Catalysed by GMP synthase (glutamine-hydrolysing): guaA.
3. GMP <=> GDP. Reaction R00332. No gene is listed for this step.
4. GDP <=> GTP. ATP + GDP <=> ADP + GTP (R00330, EC 2.7.4.6). Catalysed by nucleoside-diphosphate kinase: ndk.

Adenine ribonucleotide degradation, AMP => Urate (module M00958, partly present):
1. AMP => IMP. Reaction R00181. No gene is listed for this step.
2. IMP => Inosine. IMP + H2O <=> Inosine + Orthophosphate (R01126, EC 3.1.3.5). Catalysed by 5'-nucleotidase: JFL75_19580; 5'/3'-nucleotidase: surE (JFL75_13750); 5'-nucleotidase / UDP-sugar diphosphatase: JFL75_03045, JFL75_04960, JFL75_09635, JFL75_15615.
3. From the substrate of step 1: AMP => Adenosine. AMP + H2O <=> Adenosine + Orthophosphate (R00183, EC 3.1.3.5). Catalysed by 5'-nucleotidase: JFL75_19580; 5'/3'-nucleotidase: surE; 5'-nucleotidase / UDP-sugar diphosphatase: JFL75_03045, JFL75_04960, JFL75_09635, JFL75_15615.
4. Adenosine => Inosine. Adenosine + H2O <=> Inosine + Ammonia (R01560, EC 3.5.4.4). Catalysed by purine-nucleoside/S-methyl-5'-thioadenosine phosphorylase / adenosine deaminase: JFL75_09525.
5. Inosine <=> Hypoxanthine. Inosine + Orthophosphate <=> Hypoxanthine + alpha-D-Ribose 1-phosphate (R01863, EC 2.4.2.1). Catalysed by purine-nucleoside phosphorylase: deoD (JFL75_18625); purine-nucleoside/S-methyl-5'-thioadenosine phosphorylase / adenosine deaminase: JFL75_09525.
6. Hypoxanthine => Xanthine. Reaction R01768 or R01769. No gene is listed for this step.
7. Xanthine => Urate. Reaction R02103 or R02107. No gene is listed for this step.

Guanine ribonucleotide degradation, GMP => Urate (module M00959, partly present):
1. GMP => Guanosine. GMP + H2O <=> Guanosine + Orthophosphate (R01227, EC 3.1.3.5). Catalysed by 5'-nucleotidase: JFL75_19580; 5'/3'-nucleotidase: surE; 5'-nucleotidase / UDP-sugar diphosphatase: JFL75_03045, JFL75_04960, JFL75_09635, JFL75_15615.
2. Guanosine <=> Guanine. Guanosine + Orthophosphate <=> Guanine + alpha-D-Ribose 1-phosphate (R02147, EC 2.4.2.1). Catalysed by purine-nucleoside phosphorylase: deoD; purine-nucleoside/S-methyl-5'-thioadenosine phosphorylase / adenosine deaminase: JFL75_09525.
3. Guanine => Xanthine. Reaction R01676. No gene is listed for this step.
4. Xanthine => Urate. Reaction R02103 or R02107. No gene is listed for this step.

Further reactions:
- Adenine <=> AMP. AMP + Diphosphate <=> Adenine + 5-Phospho-alpha-D-ribose 1-diphosphate (R00190, EC 2.4.2.7). Catalysed by adenine phosphoribosyltransferase: JFL75_05550, JFL75_09495, JFL75_20500.
- dGMP => Deoxyguanosine. dGMP + H2O <=> Deoxyguanosine + Orthophosphate (R01968, EC 3.1.3.5). Catalysed by 5'-nucleotidase: JFL75_19580; 5'/3'-nucleotidase: surE; 5'-nucleotidase / UDP-sugar diphosphatase: JFL75_03045, JFL75_04960, JFL75_09635, JFL75_15615.
- Deoxyguanosine <=> Guanine. Deoxyguanosine + Orthophosphate <=> Guanine + 2-Deoxy-D-ribose 1-phosphate (R01969, EC 2.4.2.1). Catalysed by purine-nucleoside phosphorylase: deoD.
- Uracil => UMP. UMP + Diphosphate <=> Uracil + 5-Phospho-alpha-D-ribose 1-diphosphate (R00966, EC 2.4.2.9). Catalysed by uracil phosphoribosyltransferase: JFL75_14920.
- UMP => Uridine. UMP + H2O <=> Uridine + Orthophosphate (R00963, EC 3.1.3.5). Catalysed by 5'-nucleotidase: JFL75_19580; 5'/3'-nucleotidase: surE; 5'-nucleotidase / UDP-sugar diphosphatase: JFL75_03045, JFL75_04960, JFL75_09635, JFL75_15615.
- Uridine => UMP. ATP + Uridine <=> ADP + UMP (R00964, EC 2.7.1.48). Catalysed by uridine kinase: udk (JFL75_02730), JFL75_10670.
- Uridine => UMP. GTP + Uridine <=> GDP + UMP (R00968, EC 2.7.1.48). Catalysed by uridine kinase: udk, JFL75_10670.
- Uridine <=> Uracil. Uridine + Orthophosphate <=> Uracil + alpha-D-Ribose 1-phosphate (R01876, EC 2.4.2.2, 2.4.2.3). Catalysed by pyrimidine-nucleoside phosphorylase: JFL75_19315; uridine phosphorylase: JFL75_06470, JFL75_20060.
- CMP => Cytidine. CMP + H2O <=> Cytidine + Orthophosphate (R00511, EC 3.1.3.5). Catalysed by 5'-nucleotidase: JFL75_19580; 5'/3'-nucleotidase: surE; 5'-nucleotidase / UDP-sugar diphosphatase: JFL75_03045, JFL75_04960, JFL75_09635, JFL75_15615.
- Cytidine => CMP. ATP + Cytidine <=> ADP + CMP (R00513, EC 2.7.1.48). Catalysed by uridine kinase: udk, JFL75_10670.
- CMP <=> CDP. ATP + CMP <=> ADP + CDP (R00512, EC 2.7.4.25). Catalysed by CMP/dCMP kinase: JFL75_13975.
- Cytidine => CMP. GTP + Cytidine <=> GDP + CMP (R00517, EC 2.7.1.48). Catalysed by uridine kinase: udk, JFL75_10670.
- Cytidine => Uridine. Cytidine + H2O <=> Uridine + Ammonia (R01878, EC 3.5.4.5). Catalysed by cytidine deaminase: JFL75_10255, JFL75_17365.
- Cytidine <=> Cytosine. Cytidine + Orthophosphate <=> Cytosine + alpha-D-Ribose 1-phosphate (R02296, EC 2.4.2.2). Catalysed by pyrimidine-nucleoside phosphorylase: JFL75_19315.
- dCMP => dUMP. dCMP + H2O <=> dUMP + Ammonia (R01663, EC 3.5.4.12). Catalysed by dCMP deaminase: JFL75_16780.
- dUMP => dUDP. ATP + dUMP <=> ADP + dUDP (R02098, EC 2.7.4.9). Catalysed by dTMP kinase: tmk.
- dUMP => Deoxyuridine. dUMP + H2O <=> Deoxyuridine + Orthophosphate (R02102, EC 3.1.3.5). Catalysed by 5'-nucleotidase: JFL75_19580; 5'/3'-nucleotidase: surE; 5'-nucleotidase / UDP-sugar diphosphatase: JFL75_03045, JFL75_04960, JFL75_09635, JFL75_15615.
- dCMP => Deoxycytidine. dCMP + H2O <=> Deoxycytidine + Orthophosphate (R01664, EC 3.1.3.5). Catalysed by 5'-nucleotidase: JFL75_19580; 5'/3'-nucleotidase: surE; 5'-nucleotidase / UDP-sugar diphosphatase: JFL75_03045, JFL75_04960, JFL75_09635, JFL75_15615.
- dCMP <=> dCDP. ATP + dCMP <=> ADP + dCDP (R01665, EC 2.7.4.25). Catalysed by CMP/dCMP kinase: JFL75_13975.
- Deoxycytidine => Deoxyuridine. Deoxycytidine + H2O <=> Deoxyuridine + Ammonia (R02485, EC 3.5.4.5). Catalysed by cytidine deaminase: JFL75_10255, JFL75_17365.
- dCTP => dUTP. dCTP + H2O <=> dUTP + Ammonia (R02325, EC 3.5.4.13). Catalysed by dCTP deaminase: dcd (JFL75_03850).
- dTMP => Thymidine. dTMP + H2O <=> Thymidine + Orthophosphate (R01569, EC 3.1.3.5). Catalysed by 5'-nucleotidase: JFL75_19580; 5'/3'-nucleotidase: surE; 5'-nucleotidase / UDP-sugar diphosphatase: JFL75_03045, JFL75_04960, JFL75_09635, JFL75_15615.
- Thymidine <=> Thymine. Thymidine + Orthophosphate <=> Thymine + 2-Deoxy-D-ribose 1-phosphate (R01570, EC 2.4.2.2). Catalysed by pyrimidine-nucleoside phosphorylase: JFL75_19315.
- dTTP => dTMP. dTTP + H2O <=> dTMP + Diphosphate (R11323, EC 3.6.1.-). Catalysed by nucleoside triphosphate pyrophosphatase: JFL75_14220.
- Adenosine <=> Adenine. Adenosine + Orthophosphate <=> Adenine + alpha-D-Ribose 1-phosphate (R01561, EC 2.4.2.1). Catalysed by purine-nucleoside phosphorylase: deoD; purine-nucleoside/S-methyl-5'-thioadenosine phosphorylase / adenosine deaminase: JFL75_09525.
- Xanthosine 5'-phosphate => Xanthosine. Xanthosine 5'-phosphate + H2O <=> Xanthosine + Orthophosphate (R02719, EC 3.1.3.5). Catalysed by 5'-nucleotidase: JFL75_19580; 5'/3'-nucleotidase: surE; 5'-nucleotidase / UDP-sugar diphosphatase: JFL75_03045, JFL75_04960, JFL75_09635, JFL75_15615.
- Xanthosine <=> Xanthine. Xanthosine + Orthophosphate <=> Xanthine + alpha-D-Ribose 1-phosphate (R02297, EC 2.4.2.1). Catalysed by purine-nucleoside phosphorylase: deoD.
- ATP => dATP. ATP + Formate <=> dATP + CO2 + H2O (R11634, EC 1.1.98.6). Catalysed by ribonucleoside-triphosphate reductase (formate): JFL75_11100, JFL75_17435.
- GTP => dGTP. GTP + Formate <=> dGTP + CO2 + H2O (R11633, EC 1.1.98.6). Catalysed by ribonucleoside-triphosphate reductase (formate): JFL75_11100, JFL75_17435.
- UTP => UMP. UTP + H2O <=> UMP + Diphosphate (R00662, EC 3.6.1.-). Catalysed by nucleoside triphosphate pyrophosphatase: JFL75_14220.
- UTP => dUTP. UTP + Formate <=> dUTP + CO2 + H2O (R11635, EC 1.1.98.6). Catalysed by ribonucleoside-triphosphate reductase (formate): JFL75_11100, JFL75_17435.
- CTP => CMP. CTP + H2O <=> CMP + Diphosphate (R00515, EC 3.6.1.-). Catalysed by nucleoside triphosphate pyrophosphatase: JFL75_14220.
- CTP => dCTP. CTP + Formate <=> dCTP + CO2 + H2O (R11636, EC 1.1.98.6). Catalysed by ribonucleoside-triphosphate reductase (formate): JFL75_11100, JFL75_17435.
- XTP => Xanthosine 5'-phosphate. XTP + H2O <=> Xanthosine 5'-phosphate + Diphosphate (R02720, EC 3.6.1.66). Catalysed by XTP/dITP diphosphohydrolase: rdgB (JFL75_15210).
- dIDP <=> dITP. ATP + dIDP <=> ADP + dITP (R03530, EC 2.7.4.6). Catalysed by nucleoside-diphosphate kinase: ndk.
- dITP => 2'-Deoxyinosine 5'-phosphate. dITP + H2O <=> 2'-Deoxyinosine 5'-phosphate + Diphosphate (R03531, EC 3.6.1.66). Catalysed by XTP/dITP diphosphohydrolase: rdgB.
- 2'-Deoxyinosine 5'-phosphate => Deoxyinosine. 2'-Deoxyinosine 5'-phosphate + H2O <=> Deoxyinosine + Orthophosphate (R12958, EC 3.1.3.5). Catalysed by 5'-nucleotidase: JFL75_19580; 5'/3'-nucleotidase: surE; 5'-nucleotidase / UDP-sugar diphosphatase: JFL75_03045, JFL75_04960, JFL75_09635, JFL75_15615.
- Deoxyinosine <=> Hypoxanthine. Deoxyinosine + Orthophosphate <=> Hypoxanthine + 2-Deoxy-D-ribose 1-phosphate (R02748, EC 2.4.2.1). Catalysed by purine-nucleoside phosphorylase: deoD.
- IDP <=> ITP. ATP + IDP <=> ADP + ITP (R00722, EC 2.7.4.6). Catalysed by nucleoside-diphosphate kinase: ndk.
- dAMP <=> dADP. ATP + dAMP <=> ADP + dADP (R01547, EC 2.7.4.3). Catalysed by adenylate kinase: JFL75_07675.
- dAMP => Deoxyadenosine. dAMP + H2O <=> Deoxyadenosine + Orthophosphate (R02088, EC 3.1.3.5). Catalysed by 5'-nucleotidase: JFL75_19580; 5'/3'-nucleotidase: surE; 5'-nucleotidase / UDP-sugar diphosphatase: JFL75_03045, JFL75_04960, JFL75_09635, JFL75_15615.
- Deoxyadenosine <=> Adenine. Deoxyadenosine + Orthophosphate <=> Adenine + 2-Deoxy-D-ribose 1-phosphate (R02557, EC 2.4.2.1). Catalysed by purine-nucleoside phosphorylase: deoD.

Modules complete in this genome:
- Adenine ribonucleotide biosynthesis, IMP => ADP,ATP (M00049)
- Pyrimidine ribonucleotide biosynthesis, UMP => UDP/UTP,CDP/CTP (M00052)
